modelPP_Amylase (edkerk/pcSecYeastSpecies): Transport, Endoplasmic Reticular
Organism: Komagataella phaffii GS115
15 reactions.
The model file names no subsystems; reactions are grouped by the subsystem or pathway that their identifiers have in BiGG, VMH, KEGG or MetaCyc, so a group may be only a fragment of its pathway.

1. Glucose transport into ER (GLCter)
   D-Glucose [cytoplasm] ⇌ D-Glucose [endoplasmic reticulum]

2. mannose efflux from endoplasmic reticulum (MANter)
   D-Mannose [endoplasmic reticulum] → D-Mannose [cytoplasm]

3. dolichol phosphate endoplasmic reticular transport via proton symport (DOLPt2er)
   H+ [cytoplasm] + Dolichyl phosphate [cytoplasm] ⇌ Dolichyl phosphate [endoplasmic reticulum] + H+ [endoplasmic reticulum]

4. mannan endoplasmic reticulum transport via diffusion (MANNANter)
   Mannan [cytoplasm] ⇌ Mannan [endoplasmic reticulum]

5. Pytosphingosine 1-phosphate transport into ER (PSPH1Pter)
   Phytosphingosine 1-phosphate [cytoplasm] → Phytosphingosine 1-phosphate [endoplasmic reticulum]

6. sph1p transport (SPH1Pter)
   Sphinganine 1-phosphate [cytoplasm] → Sphinganine 1-phosphate [endoplasmic reticulum]

7. Ergosterol transport, ER (ERGSTter)
   Ergosterol [endoplasmic reticulum] ⇌ Ergosterol [cytoplasm]

8. Ergosta-5,6,22,24,(28)-tetraen-3beta-ol endoplamic reticular transport (ERGTETROLter)
   Ergosta-5,7,22,24,(28)-tetraen-3beta-ol [cytoplasm] ⇌ Ergosta-5,7,22,24,(28)-tetraen-3beta-ol [endoplasmic reticulum]

9. H2O endoplasmic reticulum transport (H2Oter)
   H2O [cytoplasm] ⇌ H2O [endoplasmic reticulum]

10. O2  transport, endoplasmic reticulum (O2ter)
   Oxygen [cytoplasm] ⇌ Oxygen [endoplasmic reticulum]

11. Squalene-2,3-epoxide endoplamic reticular transport (SQ23EPXter)
   (S)-2,3-Epoxysqualene [endoplasmic reticulum] ⇌ (S)-2,3-Epoxysqualene [cytoplasm]

12. squalene endoplamic reticular transport (SQLter)
   Squalene [cytoplasm] ⇌ Squalene [endoplasmic reticulum]

13. COA transporter, endoplasmic reticulum (COAtr)
   CoA [endoplasmic reticulum] ⇌ CoA [cytoplasm]

14. h2o2 transport (diffusion) (H2O2ter)
   H2O2 [endoplasmic reticulum] ⇌ H2O2 [cytoplasm]

15. H+ transport to ER (Htr)
   H+ [cytoplasm] ⇌ H+ [endoplasmic reticulum]